Carbon fixation in photosynthetic organisms in Bifidobacterium pseudocatenulatum DSM 20438 = JCM 1200 = LMG 10505
Subsystem of . (ModelSEED/MicrobiomeNotebooks), a genome-scale metabolic model of Bifidobacterium pseudocatenulatum DSM 20438 = JCM 1200 = LMG 10505. It holds 4 reactions and 4 genes.
The model file names no subsystems; reactions are grouped by the subsystem or pathway that their identifiers have in BiGG, VMH, KEGG or MetaCyc, so a group may be only a fragment of its pathway.

1. ATP:D-ribulose-5-phosphate 1-phosphotransferase (rxn01111_c0), EC 2.7.1.19
   ATP + D-Ribulose5-phosphate -> ADP + H+ + D-Ribulose 1,5-bisphosphate  (cytosol)
   Genes: HGADJN_03540

2. Sedoheptulose 1,7-bisphosphate D-glyceraldehyde-3-phosphate-lyase (rxn01334_c0), EC 4.1.2.-, 4.1.2.13
   Sedoheptulose 1,7-bisphosphate <-> Glycerone-phosphate + D-Erythrose4-phosphate  (cytosol)
   Genes: HGADJN_00295

3. D-fructose-6-phosphate D-erythrose-4-phosphate-lyase (adding phosphate; acetyl-phosphate-forming) (rxn00548_c0), EC 4.1.2.22
   Phosphate + D-fructose-6-phosphate <-> H2O + Acetylphosphate + D-Erythrose4-phosphate  (cytosol)
   Genes: HGADJN_04045

4. D-Fructose 6-phosphate:D-glyceraldehyde-3-phosphate glycolaldehyde transferase (rxn00785_c0), EC 2.2.1.1
   D-fructose-6-phosphate + Glyceraldehyde3-phosphate <-> D-Xylulose5-phosphate + D-Erythrose4-phosphate  (cytosol)
   Genes: HGADJN_04895

Genes: HGADJN_03540, HGADJN_00295, HGADJN_04045, HGADJN_04895